One subsystem of AGORA2 Klebsiella pneumoniae VAKPC252, a genome-scale metabolic model of Klebsiella pneumoniae VAKPC252, version 2.01: 474 reactions (part 2 of 3).
Reactions are grouped by the subsystem they have in other AGORA2 strains.

reaction | equation | compartment | EC | gene rule | PMID
ethanesulfonate transport via ABC system, periplasmatic | ATP [cytoplasm] + ethanesulfonate [periplasm] + H2O [cytoplasm] -> ADP [cytoplasm] + ethanesulfonate [cytoplasm] + H+ [cytoplasm] + phosphate [cytoplasm] | several | - | - | -
ethanol diffusion extracellular to periplasm | Ethanol [extracellular] <-> Ethanol [periplasm] | several | - | - | -
ethanol reversible transport via proton symport, periplasmatic | Ethanol [periplasm] + H+ [periplasm] <-> Ethanol [cytoplasm] + H+ [cytoplasm] | several | - | - | -
formaldehyde diffusion extracellular to periplasm | formaldehyde [extracellular] <-> formaldehyde [periplasm] | several | - | - | -
Free Diffusion, periplasmatic | formaldehyde [periplasm] <-> formaldehyde [cytoplasm] | several | - | - | -
5-Fluorocytosine diffusion extracellular to periplasm | 5-Fluorocytosine [extracellular] <-> 5-Fluorocytosine [periplasm] | several | - | - | -
5-fluorocytosine transport via Faciliated Diffusion, periplasmatic | 5-Fluorocytosine [periplasm] <-> 5-Fluorocytosine [cytoplasm] | several | - | - | -
Fe2+ diffusion extracellular to periplasm | Fe2+ [extracellular] <-> Fe2+ [periplasm] | several | - | - | -
iron (II) transport via ABC system, periplasmatic | ATP [cytoplasm] + Fe2+ [periplasm] + H2O [cytoplasm] -> ADP [cytoplasm] + Fe2+ [cytoplasm] + H+ [cytoplasm] + phosphate [cytoplasm] | several | - | - | -
Fe3+ diffusion extracellular to periplasm | Fe3+ [extracellular] <-> Fe3+ [periplasm] | several | - | - | -
iron (III) transport via ABC system, periplasmatic | ATP [cytoplasm] + Fe3+ [periplasm] + H2O [cytoplasm] -> ADP [cytoplasm] + Fe3+ [cytoplasm] + H+ [cytoplasm] + phosphate [cytoplasm] | several | 3.6.3.30 | - | -
iron III transport, periplasmatic | Fe3+ [periplasm] -> Fe3+ [cytoplasm] | several | - | - | -
Ferrichrome diffusion extracellular to periplasm | Ferrichrome [extracellular] <-> Ferrichrome [periplasm] | several | - | - | -
Ferrichrome transport via ABC module, periplasmatic | ATP [cytoplasm] + Ferrichrome [periplasm] + H2O [cytoplasm] -> ADP [cytoplasm] + Ferrichrome [cytoplasm] + H+ [cytoplasm] + phosphate [cytoplasm] | several | 3.6.3.34 | - | -
Formate diffusion extracellular to periplasm | Formate [extracellular] <-> Formate [periplasm] | several | - | - | -
formate transport in via proton symport, periplasmatic | Formate [periplasm] + H+ [periplasm] <-> Formate [cytoplasm] + H+ [cytoplasm] | several | - | - | -
D-Fructose diffusion extracellular to periplasm | D-Fructose [extracellular] <-> D-Fructose [periplasm] | several | - | - | -
D-fructose transport via PEP:Pyr PTS, periplasmatic | D-Fructose [periplasm] + Phosphoenolpyruvate [cytoplasm] -> D-Fructose 1-phosphate [cytoplasm] + Pyruvate [cytoplasm] | several | - | - | -
Transport of D-Fructose via Uniport, periplasmatic | D-Fructose [periplasm] <-> D-Fructose [cytoplasm] | several | - | - | -
L-Fucose 1-phosphate diffusion extracellular to periplasm | L-Fucose 1-phosphate [extracellular] <-> L-Fucose 1-phosphate [periplasm] | several | - | - | -
Fucose 1-phosphate transport via phosphate antiport, periplasmatic | L-Fucose 1-phosphate [periplasm] + 2 phosphate [cytoplasm] <-> L-Fucose 1-phosphate [cytoplasm] + 2 phosphate [periplasm] | several | - | - | -
L-fucose diffusion extracellular to periplasm | L-fucose [extracellular] <-> L-fucose [periplasm] | several | - | - | -
L-fucose transport via proton symport (2 per proton), periplasmatic | 2 L-fucose [periplasm] + H+ [periplasm] <-> 2 L-fucose [cytoplasm] + H+ [cytoplasm] | several | - | - | -
Fumarate diffusion extracellular to periplasm | Fumarate [extracellular] <-> Fumarate [periplasm] | several | - | - | -
Fumarate transport via proton symport (2 H), periplasmatic | Fumarate [periplasm] + 2 H+ [periplasm] -> Fumarate [cytoplasm] + 2 H+ [cytoplasm] | several | - | - | -
Fumarate transport via diffusion, periplasmatic | Fumarate [cytoplasm] <-> Fumarate [periplasm] | several | - | - | -
D-Glucose 6-phosphate diffusion extracellular to periplasm | D-Glucose 6-phosphate [extracellular] <-> D-Glucose 6-phosphate [periplasm] | several | - | - | -
Glucose-6-phosphate transport via phosphate antiport, periplasmatic | D-Glucose 6-phosphate [periplasm] + 2 phosphate [cytoplasm] -> D-Glucose 6-phosphate [cytoplasm] + 2 phosphate [periplasm] | several | - | - | -
D-Galactonate diffusion extracellular to periplasm | D-Galactonate [extracellular] <-> D-Galactonate [periplasm] | several | - | - | -
D-galactonate transport via proton symport, reversible, periplasmatic | D-Galactonate [periplasm] + H+ [periplasm] <-> D-Galactonate [cytoplasm] + H+ [cytoplasm] | several | - | - | -
D-Galactarate diffusion extracellular to periplasm | D-Galactarate [extracellular] <-> D-Galactarate [periplasm] | several | - | - | -
galactarate transport in via proton symport, periplasmatic | D-Galactarate [periplasm] + H+ [periplasm] <-> D-Galactarate [cytoplasm] + H+ [cytoplasm] | several | - | - | -
galactitol diffusion extracellular to periplasm | galactitol [extracellular] <-> galactitol [periplasm] | several | - | - | -
Galactitol transport via PEP:Pyr PTS, periplasmatic | galactitol [periplasm] + Phosphoenolpyruvate [cytoplasm] -> Galactitol 1-phosphate [cytoplasm] + Pyruvate [cytoplasm] | several | - | - | -
galacturonate transport in via proton symport, periplasmatic | D-Galacturonate [cytoplasm] + H+ [cytoplasm] <-> D-Galacturonate [periplasm] + H+ [periplasm] | several | - | - | -
D-Galacturonate diffusion extracellular to periplasm | D-Galacturonate [extracellular] <-> D-Galacturonate [periplasm] | several | - | - | -
D-Galactose diffusion extracellular to periplasm | D-Galactose [extracellular] <-> D-Galactose [periplasm] | several | - | - | -
D-galactose transport via ABC system, periplasmatic | ATP [cytoplasm] + D-Galactose [periplasm] + H2O [cytoplasm] -> ADP [cytoplasm] + D-Galactose [cytoplasm] + H+ [cytoplasm] + phosphate [cytoplasm] | several | 3.6.3.17 | - | -
Galactose Transport (Uniport), periplasmatic | D-Galactose [periplasm] <-> D-Galactose [cytoplasm] | several | - | - | -
D-Galactose Transport via Proton Symport, periplasmatic | D-Galactose [periplasm] + 2 H+ [periplasm] -> D-Galactose [cytoplasm] + 2 H+ [cytoplasm] | several | - | - | -
D-Glucosamine diffusion extracellular to periplasm | D-Glucosamine [extracellular] <-> D-Glucosamine [periplasm] | several | - | - | -
D-glucosamine transport via PEP:Pyr PTS, periplasmatic | D-Glucosamine [periplasm] + Phosphoenolpyruvate [cytoplasm] -> D-Glucosamine 6-phosphate [cytoplasm] + Pyruvate [cytoplasm] | several | - | - | -
Glycocholate diffusion extracellular to periplasm | glycocholate [extracellular] <-> glycocholate [periplasm] | several | - | - | -
D-gluconate diffusion extracellular to periplasm | D-gluconate [extracellular] <-> D-gluconate [periplasm] | several | - | - | -
D-gluconate transport via proton symport, reversible, periplasmatic | D-gluconate [periplasm] + H+ [periplasm] <-> D-gluconate [cytoplasm] + H+ [cytoplasm] | several | - | - | -
D-glucarate(2-) diffusion extracellular to periplasm | D-glucarate(2-) [extracellular] <-> D-glucarate(2-) [periplasm] | several | - | - | -
glucarate transport in via proton symport, periplasmatic | D-glucarate(2-) [periplasm] + H+ [periplasm] <-> D-glucarate(2-) [cytoplasm] + H+ [cytoplasm] | several | - | - | -
D-glucuronate diffusion extracellular to periplasm | D-glucuronate [extracellular] <-> D-glucuronate [periplasm] | several | - | - | -
glucuronate transport in via proton symport, periplasmatic | D-glucuronate [periplasm] + H+ [periplasm] <-> D-glucuronate [cytoplasm] + H+ [cytoplasm] | several | - | - | -
D-glucose diffusion extracellular to periplasm | D-glucose [extracellular] <-> D-glucose [periplasm] | several | - | - | -
D-glucose transport via ABC system, periplasmatic | ATP [cytoplasm] + D-glucose [periplasm] + H2O [cytoplasm] -> ADP [cytoplasm] + D-glucose [cytoplasm] + H+ [cytoplasm] + phosphate [cytoplasm] | several | 3.6.3.17 | - | -
D-glucose transport via PEP:Pyr PTS, periplasmatic | D-glucose [periplasm] + Phosphoenolpyruvate [cytoplasm] -> D-Glucose 6-phosphate [cytoplasm] + Pyruvate [cytoplasm] | several | - | - | -
D-glucose transport in via proton symport, periplasmatic | D-glucose [periplasm] + H+ [periplasm] -> D-glucose [cytoplasm] + H+ [cytoplasm] | several | - | - | -
L-glutamine diffusion extracellular to periplasm | L-glutamine [extracellular] <-> L-glutamine [periplasm] | several | - | - | -
L-glutamine transport via ABC system, periplasmatic | ATP [cytoplasm] + L-glutamine [periplasm] + H2O [cytoplasm] -> ADP [cytoplasm] + L-glutamine [cytoplasm] + H+ [cytoplasm] + phosphate [cytoplasm] | several | 3.6.3.21 | - | -
L-glutamate diffusion extracellular to periplasm | L-glutamate [extracellular] <-> L-glutamate [periplasm] | several | - | - | -
L-glutamate transport via ABC system, periplasmatic | ATP [cytoplasm] + L-glutamate [periplasm] + H2O [cytoplasm] -> ADP [cytoplasm] + L-glutamate [cytoplasm] + H+ [cytoplasm] + phosphate [cytoplasm] | several | 3.6.3.21 | - | -
L-glutamate transport via proton symport, reversible, periplasmatic | L-glutamate [periplasm] + H+ [periplasm] <-> L-glutamate [cytoplasm] + H+ [cytoplasm] | several | - | - | -
Major Facilitator (Mfs) Tcdb:2.A.18.6.3, periplasmatic | L-glutamate [periplasm] + Sodium [periplasm] -> L-glutamate [cytoplasm] + Sodium [cytoplasm] | several | - | - | -
Glycyl-L-asparagine diffusion extracellular to periplasm | Glycyl-L-asparagine [extracellular] <-> Glycyl-L-asparagine [periplasm] | several | - | - | -
Glycyl-L-asparagine transport via ABC system, periplasmatic | ATP [cytoplasm] + Glycyl-L-asparagine [periplasm] + H2O [cytoplasm] -> ADP [cytoplasm] + Glycyl-L-asparagine [cytoplasm] + H+ [cytoplasm] + phosphate [cytoplasm] | several | - | - | -
Glycyl-L-aspartate diffusion extracellular to periplasm | Glycyl-L-aspartate [extracellular] <-> Glycyl-L-aspartate [periplasm] | several | - | - | -
Glycyl-L-aspartate transport via ABC system, periplasmatic | ATP [cytoplasm] + Glycyl-L-aspartate [periplasm] + H2O [cytoplasm] -> ADP [cytoplasm] + Glycyl-L-aspartate [cytoplasm] + H+ [cytoplasm] + phosphate [cytoplasm] | several | - | - | -
glycine betaine diffusion extracellular to periplasm | glycine betaine [extracellular] <-> glycine betaine [periplasm] | several | - | - | -
Glycine betaine transport via ABC system, periplasmatic | ATP [cytoplasm] + glycine betaine [periplasm] + H2O [cytoplasm] -> ADP [cytoplasm] + glycine betaine [cytoplasm] + H+ [cytoplasm] + phosphate [cytoplasm] | several | - | - | -
Glycine betaine transport via proton symport, reversible, periplasmatic | glycine betaine [periplasm] + H+ [periplasm] <-> glycine betaine [cytoplasm] + H+ [cytoplasm] | several | - | - | -
Glycerol 3-phosphate diffusion extracellular to periplasm | Glycerol 3-phosphate [extracellular] <-> Glycerol 3-phosphate [periplasm] | several | - | - | -
sn-Glycerol 3-phosphate transport via ABC system, periplasmatic | ATP [cytoplasm] + Glycerol 3-phosphate [periplasm] + H2O [cytoplasm] -> ADP [cytoplasm] + Glycerol 3-phosphate [cytoplasm] + H+ [cytoplasm] + phosphate [cytoplasm] | several | 3.6.3.20 | - | -
glycerol-3-phosphate transport in via proton symport irreversible, periplasmatic | Glycerol 3-phosphate [periplasm] + H+ [periplasm] -> Glycerol 3-phosphate [cytoplasm] + H+ [cytoplasm] | several | - | - | -
Gly-Cys diffusion extracellular to periplasm | Gly-Cys [extracellular] <-> Gly-Cys [periplasm] | several | - | - | -
Gly-Cys ABC transporter, periplasmatic | ATP [cytoplasm] + Gly-Cys [periplasm] + H2O [cytoplasm] -> ADP [cytoplasm] + Gly-Cys [cytoplasm] + H+ [cytoplasm] + phosphate [cytoplasm] | several | - | - | -
Glycerol diffusion extracellular to periplasm | Glycerol [extracellular] <-> Glycerol [periplasm] | several | - | - | -
Glycerol Transport via Channel, periplasmatic | Glycerol [cytoplasm] <-> Glycerol [periplasm] | several | - | - | -
Glycyl-L-glutamine diffusion extracellular to periplasm | Glycyl-L-glutamine [extracellular] <-> Glycyl-L-glutamine [periplasm] | several | - | - | -
Glycyl-L-glutamine transport via ABC system, periplasmatic | ATP [cytoplasm] + Glycyl-L-glutamine [periplasm] + H2O [cytoplasm] -> ADP [cytoplasm] + Glycyl-L-glutamine [cytoplasm] + H+ [cytoplasm] + phosphate [cytoplasm] | several | - | - | -
Glycyl-L-glutamate diffusion extracellular to periplasm | Glycyl-L-glutamate [extracellular] <-> Glycyl-L-glutamate [periplasm] | several | - | - | -
Glycyl-L-glutamate transport via ABC system, periplasmatic | ATP [cytoplasm] + Glycyl-L-glutamate [periplasm] + H2O [cytoplasm] -> ADP [cytoplasm] + Glycyl-L-glutamate [cytoplasm] + H+ [cytoplasm] + phosphate [cytoplasm] | several | - | - | -
Glycylleucine diffusion extracellular to periplasm | Glycylleucine [extracellular] <-> Glycylleucine [periplasm] | several | - | - | -
Transport of Glycylleucine by the Apical Pept1 Amino Acid Transporters, periplasmatic | Glycylleucine [periplasm] + H+ [periplasm] -> Glycylleucine [cytoplasm] + H+ [cytoplasm] | several | - | - | -
Glycyl-L-methionine diffusion extracellular to periplasm | Glycyl-L-methionine [extracellular] <-> Glycyl-L-methionine [periplasm] | several | - | - | -
Glycyl-L-methionine transport via ABC system, periplasmatic | ATP [cytoplasm] + Glycyl-L-methionine [periplasm] + H2O [cytoplasm] -> ADP [cytoplasm] + Glycyl-L-methionine [cytoplasm] + H+ [cytoplasm] + phosphate [cytoplasm] | several | - | - | -
Glycylphenylalanine diffusion extracellular to periplasm | Glycylphenylalanine [extracellular] <-> Glycylphenylalanine [periplasm] | several | - | - | -
Glycyl-L-phenylalanine transport via ABC system, periplasmatic | ATP [cytoplasm] + Glycylphenylalanine [periplasm] + H2O [cytoplasm] -> ADP [cytoplasm] + Glycylphenylalanine [cytoplasm] + H+ [cytoplasm] + phosphate [cytoplasm] | several | - | - | -
Glycylproline diffusion extracellular to periplasm | Glycylproline [extracellular] <-> Glycylproline [periplasm] | several | - | - | -
Glycyl-L-proline transport via ABC system, periplasmatic | ATP [cytoplasm] + Glycylproline [periplasm] + H2O [cytoplasm] -> ADP [cytoplasm] + Glycylproline [cytoplasm] + H+ [cytoplasm] + phosphate [cytoplasm] | several | - | - | -
Glycyl-L-tyrosine diffusion extracellular to periplasm | Glycyl-L-tyrosine [extracellular] <-> Glycyl-L-tyrosine [periplasm] | several | - | - | -
Glycyl-L-tyrosine transport via ABC system, periplasmatic | ATP [cytoplasm] + Glycyl-L-tyrosine [periplasm] + H2O [cytoplasm] -> ADP [cytoplasm] + Glycyl-L-tyrosine [cytoplasm] + H+ [cytoplasm] + phosphate [cytoplasm] | several | - | - | -
Glycine diffusion extracellular to periplasm | Glycine [extracellular] <-> Glycine [periplasm] | several | - | - | -
Glycine Reversible Transport via Proton Symport, periplasmatic | Glycine [periplasm] + H+ [periplasm] <-> Glycine [cytoplasm] + H+ [cytoplasm] | several | - | - | -
Guanosine diffusion extracellular to periplasm | Guanosine [extracellular] <-> Guanosine [periplasm] | several | - | - | -
Guanosine Transport in via Proton Symport Reversible, periplasmatic | Guanosine [periplasm] + H+ [periplasm] <-> Guanosine [cytoplasm] + H+ [cytoplasm] | several | - | - | -
Water diffusion extracellular to periplasm | H2O [extracellular] <-> H2O [periplasm] | several | - | - | -
H2O Transport via Diffusion, periplasmatic | H2O [periplasm] <-> H2O [cytoplasm] | several | - | - | -
hydrogen transport, periplasmatic | Hydrogen [cytoplasm] <-> Hydrogen [periplasm] | several | - | - | -
Hydrogen diffusion extracellular to periplasm | Hydrogen [extracellular] <-> Hydrogen [periplasm] | several | - | - | -
Hexadecanoate (n-C16:0) diffusion extracellular to periplasm | Hexadecanoate (n-C16:0) [extracellular] <-> Hexadecanoate (n-C16:0) [periplasm] | several | - | - | -
Hexadecanoate transport via proton symport, periplasmatic | H+ [periplasm] + Hexadecanoate (n-C16:0) [periplasm] -> H+ [cytoplasm] + Hexadecanoate (n-C16:0) [cytoplasm] | several | - | - | -
hexanesulfonate diffusion extracellular to periplasm | hexanesulfonate [extracellular] <-> hexanesulfonate [periplasm] | several | - | - | -
hexanesulfonate transport via ABC system, periplasmatic | ATP [cytoplasm] + H2O [cytoplasm] + hexanesulfonate [periplasm] -> ADP [cytoplasm] + H+ [cytoplasm] + hexanesulfonate [cytoplasm] + phosphate [cytoplasm] | several | - | - | -
Mercury (Hg+2) ABC transporter, periplasmatic | ATP [cytoplasm] + H2O [cytoplasm] + Hg2+ [cytoplasm] -> ADP [cytoplasm] + H+ [cytoplasm] + Hg2+ [periplasm] + phosphate [cytoplasm] | several | - | - | -
Hg2+ diffusion extracellular to periplasm | Hg2+ [extracellular] <-> Hg2+ [periplasm] | several | - | - | -
L-histidine diffusion extracellular to periplasm | L-histidine [extracellular] <-> L-histidine [periplasm] | several | - | - | -
L-histidine transport via ABC system, periplasmatic | ATP [cytoplasm] + H2O [cytoplasm] + L-histidine [periplasm] -> ADP [cytoplasm] + H+ [cytoplasm] + L-histidine [cytoplasm] + phosphate [cytoplasm] | several | 3.6.3.21 | - | -
L-histidine reversible transport via proton symport, periplasmatic | H+ [periplasm] + L-histidine [periplasm] <-> H+ [cytoplasm] + L-histidine [cytoplasm] | several | - | - | -
Hypoxanthine diffusion extracellular to periplasm | Hypoxanthine [extracellular] <-> Hypoxanthine [periplasm] | several | - | - | -
Hypoxanthine transport irreversible, periplasmatic | Hypoxanthine [periplasm] -> Hypoxanthine [cytoplasm] | several | - | - | -
proton diffusion extracellular to periplasm | H+ [extracellular] <-> H+ [periplasm] | several | - | - | -
L-isoleucine diffusion extracellular to periplasm | L-isoleucine [extracellular] <-> L-isoleucine [periplasm] | several | - | - | -
L-isoleucine transport via ABC system, periplasmatic | ATP [cytoplasm] + H2O [cytoplasm] + L-isoleucine [periplasm] -> ADP [cytoplasm] + H+ [cytoplasm] + L-isoleucine [cytoplasm] + phosphate [cytoplasm] | several | - | - | -
L-isoleucine reversible transport via proton symport, periplasmatic | H+ [periplasm] + L-isoleucine [periplasm] <-> H+ [cytoplasm] + L-isoleucine [cytoplasm] | several | - | - | -
myo-inositol diffusion extracellular to periplasm | myo-inositol [extracellular] <-> myo-inositol [periplasm] | several | - | - | -
Transport of Inositol via Proton Symport, periplasmatic | H+ [periplasm] + myo-inositol [periplasm] <-> H+ [cytoplasm] + myo-inositol [cytoplasm] | several | - | - | -
Inosine diffusion extracellular to periplasm | Inosine [extracellular] <-> Inosine [periplasm] | several | - | - | -
Inosine Transport in via Proton Symport, Reversible, periplasmatic | H+ [periplasm] + Inosine [periplasm] <-> H+ [cytoplasm] + Inosine [cytoplasm] | several | - | - | -
Isethionic acid diffusion extracellular to periplasm | Isethionic acid [extracellular] <-> Isethionic acid [periplasm] | several | - | - | -
isethionate transport via ABC system, periplasmatic | ATP [cytoplasm] + H2O [cytoplasm] + Isethionic acid [periplasm] -> ADP [cytoplasm] + H+ [cytoplasm] + Isethionic acid [cytoplasm] + phosphate [cytoplasm] | several | - | - | -
Isoniazid diffusion extracellular to periplasm | Isoniazid [extracellular] <-> Isoniazid [periplasm] | several | - | - | -
Isoniazid permease, periplasmatic | Isoniazid [periplasm] <-> Isoniazid [cytoplasm] | several | - | - | -
Kestopentaose (4 fru, 1 glc inulin-type fructo-oligosaccharide) diffusion extracellular to periplasm | Kestopentaose (4 fru, 1 glc inulin-type fructo-oligosaccharide) [extracellular] <-> Kestopentaose (4 fru, 1 glc inulin-type fructo-oligosaccharide) [periplasm] | several | - | - | -
Kestotetraose (3 fru, 1 glc inulin-type fructo-oligosaccharide) diffusion extracellular to periplasm | Kestotetraose (3 fru, 1 glc inulin-type fructo-oligosaccharide) [extracellular] <-> Kestotetraose (3 fru, 1 glc inulin-type fructo-oligosaccharide) [periplasm] | several | - | - | -
Kestose (2 fru, 1 glc inulin-type fructo-oligosaccharide) diffusion extracellular to periplasm | Kestose (2 fru, 1 glc inulin-type fructo-oligosaccharide) [extracellular] <-> Kestose (2 fru, 1 glc inulin-type fructo-oligosaccharide) [periplasm] | several | - | - | -
potassium diffusion extracellular to periplasm | potassium [extracellular] <-> potassium [periplasm] | several | - | - | -
potassium transport via uniport reversible (facilitated diffusion), periplasmatic | potassium [periplasm] <-> potassium [cytoplasm] | several | - | - | -
potassium proton antiporter irreversible, periplasmatic | H+ [periplasm] + potassium [cytoplasm] -> H+ [cytoplasm] + potassium [periplasm] | several | - | - | -
Lactulose diffusion extracellular to periplasm | Lactulose [extracellular] <-> Lactulose [periplasm] | several | - | - | -
Lactulose transport via proton symport, periplasmatic | H+ [periplasm] + Lactulose [periplasm] <-> H+ [cytoplasm] + Lactulose [cytoplasm] | several | - | - | -
D-lactate diffusion extracellular to periplasm | D-lactate [extracellular] <-> D-lactate [periplasm] | several | - | - | -
D-Lactate Transport via Proton Symport, periplasmatic | H+ [periplasm] + D-lactate [periplasm] <-> H+ [cytoplasm] + D-lactate [cytoplasm] | several | - | - | -
L-lactate diffusion extracellular to periplasm | L-lactate [extracellular] <-> L-lactate [periplasm] | several | - | - | -
L-Lactate Reversible Transport via Proton Symport, periplasmatic | H+ [periplasm] + L-lactate [periplasm] <-> H+ [cytoplasm] + L-lactate [cytoplasm] | several | - | - | -
Lactose diffusion extracellular to periplasm | Lactose [extracellular] <-> Lactose [periplasm] | several | - | - | -
lactose transport via ABC system (import), periplasmatic | ATP [cytoplasm] + H2O [cytoplasm] + Lactose [periplasm] -> ADP [cytoplasm] + H+ [cytoplasm] + Lactose [cytoplasm] + phosphate [cytoplasm] | several | - | - | -
Lactose transport via proton symport, periplasmatic | H+ [periplasm] + Lactose [periplasm] <-> H+ [cytoplasm] + Lactose [cytoplasm] | several | - | - | -
L-cysteate(1-) diffusion extracellular to periplasm | L-cysteate(1-) [extracellular] <-> L-cysteate(1-) [periplasm] | several | - | - | -
L-cysteate transport via ABC system, periplasmatic | L-cysteate(1-) [periplasm] + ATP [cytoplasm] + H2O [cytoplasm] -> L-cysteate(1-) [cytoplasm] + ADP [cytoplasm] + H+ [cytoplasm] + phosphate [cytoplasm] | several | - | - | -
L-leucine diffusion extracellular to periplasm | L-leucine [extracellular] <-> L-leucine [periplasm] | several | - | - | -
L-leucine transport via ABC system, periplasmatic | ATP [cytoplasm] + H2O [cytoplasm] + L-leucine [periplasm] -> ADP [cytoplasm] + H+ [cytoplasm] + L-leucine [cytoplasm] + phosphate [cytoplasm] | several | - | - | -
L-leucine reversible transport via proton symport, periplasmatic | H+ [periplasm] + L-leucine [periplasm] <-> H+ [cytoplasm] + L-leucine [cytoplasm] | several | - | - | -
Glycodeoxycholic Acid diffusion extracellular to periplasm | Glycodeoxycholic Acid [extracellular] <-> Glycodeoxycholic Acid [periplasm] | several | - | - | -
Maltohexaose diffusion extracellular to periplasm | Maltohexaose [extracellular] <-> Maltohexaose [periplasm] | several | - | - | -
maltohexaose transport via ABC system, periplasmatic | ATP [cytoplasm] + H2O [cytoplasm] + Maltohexaose [periplasm] -> ADP [cytoplasm] + H+ [cytoplasm] + Maltohexaose [cytoplasm] + phosphate [cytoplasm] | several | - | - | -
maltotriose diffusion extracellular to periplasm | maltotriose [extracellular] <-> maltotriose [periplasm] | several | - | - | -
Maltotriose transport via ABC system, periplasmatic | ATP [cytoplasm] + H2O [cytoplasm] + maltotriose [periplasm] -> ADP [cytoplasm] + H+ [cytoplasm] + maltotriose [cytoplasm] + phosphate [cytoplasm] | several | 3.6.3 | - | -
Maltose diffusion extracellular to periplasm | Maltose [extracellular] <-> Maltose [periplasm] | several | - | - | -
maltose transport via ABC system, periplasmatic | ATP [cytoplasm] + H2O [cytoplasm] + Maltose [periplasm] -> ADP [cytoplasm] + H+ [cytoplasm] + Maltose [cytoplasm] + phosphate [cytoplasm] | several | 3.6.3.19 | - | -
maltose transport via PEP:Pyr PTS, periplasmatic | Maltose [periplasm] + Phosphoenolpyruvate [cytoplasm] -> Maltose 6-phosphate [cytoplasm] + Pyruvate [cytoplasm] | several | - | - | -
(S)-malate(2-) diffusion extracellular to periplasm | L-malate [extracellular] <-> L-malate [periplasm] | several | - | - | -
na1[c]/malate symporter, periplasmatic | L-malate [periplasm] + Sodium [periplasm] <-> L-malate [cytoplasm] + Sodium [cytoplasm] | several | - | - | -
L-malate reversible transport via proton symport, periplasmatic | H+ [periplasm] + L-malate [periplasm] <-> H+ [cytoplasm] + L-malate [cytoplasm] | several | - | - | -
Malate transport via proton symport (2 H), periplasmatic | 2 H+ [periplasm] + L-malate [periplasm] -> 2 H+ [cytoplasm] + L-malate [cytoplasm] | several | - | - | -
D-Mannose 6-phosphate diffusion extracellular to periplasm | D-Mannose 6-phosphate [extracellular] <-> D-Mannose 6-phosphate [periplasm] | several | - | - | -
Mannose-6-phosphate transport via phosphate antiport, periplasmatic | D-Mannose 6-phosphate [periplasm] + 2 phosphate [cytoplasm] -> D-Mannose 6-phosphate [cytoplasm] + 2 phosphate [periplasm] | several | - | - | -
mannotriose (beta-1,4) diffusion extracellular to periplasm | mannotriose (beta-1,4) [extracellular] <-> mannotriose (beta-1,4) [periplasm] | several | - | - | -
mannotriose transport via ABC transporter, periplasmatic | ATP [cytoplasm] + H2O [cytoplasm] + mannotriose (beta-1,4) [periplasm] -> ADP [cytoplasm] + H+ [cytoplasm] + mannotriose (beta-1,4) [cytoplasm] + phosphate [cytoplasm] | several | - | - | -
D-Mannose diffusion extracellular to periplasm | D-Mannose [extracellular] <-> D-Mannose [periplasm] | several | - | - | -
mannose transport via ABC transporter, periplasmatic | ATP [cytoplasm] + H2O [cytoplasm] + D-Mannose [periplasm] -> ADP [cytoplasm] + H+ [cytoplasm] + D-Mannose [cytoplasm] + phosphate [cytoplasm] | several | - | - | -

Subsystem: Transport, periplasmatic